Metabolic pathways - Cololabis saira (Pacific saury) (part 5 of 13)
KEGG pathway csai01100
Organism: Cololabis saira (Pacific saury) (Eukaryotes > Animals > Fishes > other Teleostei)
The steps and any description are KEGG's general ones. This genome's genes are matched to them by orthology.

## Proline biosynthesis, glutamate => proline (module M00015, complete in this genome)
3. L-Glutamate 5-semialdehyde <=> (S)-1-Pyrroline-5-carboxylate. L-Glutamate 5-semialdehyde <=> (S)-1-Pyrroline-5-carboxylate + H2O (R03314). Non-enzymatic.
4. (S)-1-Pyrroline-5-carboxylate <=> L-Proline. Reaction R01251 (pycr1a, pycr1b, pycr3), as in step 3 of module M00972.

## Acylglycerol degradation (module M00098, complete in this genome)
1. Triacylglycerol <=> 1,2-Diacyl-sn-glycerol. Triacylglycerol + H2O <=> 1,2-Diacyl-sn-glycerol + Fatty acid (R02250, EC 3.1.1.3). Catalysed by bile salt-stimulated lipase: 133450764, 133454470, 133455419, 133455420; patatin-like phospholipase domain-containing protein 3: pnpla3 (133424280); pancreatic lipase-related protein 1: 133463642; patatin-like phospholipase domain-containing protein 2: pnpla2 (133444136), pnpla1 (133456372); hepatic triacylglycerol lipase: lipca (133462356); endothelial lipase: lipg (133450712).
2. 1,2-Diacyl-sn-glycerol <=> 1-Acylglycerol. 1,2-Diacyl-sn-glycerol + H2O <=> 1-Acylglycerol + Fatty acid (R02687, EC 3.1.1.3). Catalysed by bile salt-stimulated lipase: 133450764, 133454470, 133455419, 133455420; patatin-like phospholipase domain-containing protein 3: pnpla3; pancreatic lipase-related protein 1: 133463642; patatin-like phospholipase domain-containing protein 2: pnpla2, pnpla1; hepatic triacylglycerol lipase: lipca; endothelial lipase: lipg.
3. 1-Acylglycerol <=> Glycerol. 1-Acylglycerol + H2O <=> Glycerol + Fatty acid (R01351, EC 3.1.1.23). Catalysed by acylglycerol lipase: mgll (133457442); abhydrolase domain-containing protein 16A: abhd16a (133435532).

## Propanoyl-CoA metabolism, propanoyl-CoA => succinyl-CoA (module M00741, complete in this genome)
1. Propanoyl-CoA <=> (S)-Methylmalonyl-CoA. ATP + Propanoyl-CoA + HCO3- <=> ADP + Orthophosphate + (S)-Methylmalonyl-CoA (R01859, EC 6.4.1.3). Catalysed by propionyl-CoA carboxylase alpha subunit: pcca (133463370); propionyl-CoA carboxylase beta subunit: pccb (133462556).
2. (S)-Methylmalonyl-CoA <=> (R)-Methylmalonyl-CoA. (R)-Methylmalonyl-CoA <=> (S)-Methylmalonyl-CoA (R02765, EC 5.1.99.1). Catalysed by methylmalonyl-CoA/ethylmalonyl-CoA epimerase: 133420478, 133461298.
3. (R)-Methylmalonyl-CoA <=> Succinyl-CoA (R00833, EC 5.4.99.2). Catalysed by methylmalonyl-CoA mutase: mmut (133464759).

## UDP-Glc biosynthesis, Glc => UDP-Glc (module M00549, complete in this genome)
1. alpha-D-Glucose <=> alpha-D-Glucose 6-phosphate. Reaction R01786 (133448757, hk2, 133460046, 133463200, 133463209, gck), as in step 1 of module M00001.
2. alpha-D-Glucose 6-phosphate <=> D-Glucose 1-phosphate. D-Glucose 1-phosphate <=> alpha-D-Glucose 6-phosphate (R00959, EC 5.4.2.2). Catalysed by phosphoglucomutase: 133453088, pgm1 (133458614); phosphoglucomutase / phosphopentomutase: pgm2 (133421531).
3. D-Glucose 1-phosphate <=> UDP-glucose. UTP + D-Glucose 1-phosphate <=> Diphosphate + UDP-glucose (R00289, EC 2.7.7.9). Catalysed by UTP--glucose-1-phosphate uridylyltransferase: 133450246, ugp2b (133463894).

## Betaine biosynthesis, choline => betaine (module M00555, complete in this genome)
1. Choline <=> Betaine aldehyde. Choline + Acceptor <=> Betaine aldehyde + Reduced acceptor (R01025, EC 1.1.99.1). Catalysed by choline dehydrogenase: chdh (133457379).
2. Betaine aldehyde <=> Betaine. Betaine aldehyde + NAD+ + H2O <=> Betaine + NADH + 2 H+ (R02565, EC 1.2.1.8). Catalysed by aldehyde dehydrogenase family 7 member A1: 133457811, 133458463. Alternatively: Betaine aldehyde + NADP+ + H2O <=> Betaine + NADPH + 2 H+ (R02566, EC 1.2.1.8). Catalysed by aldehyde dehydrogenase family 7 member A1: 133457811, 133458463.

## Phosphatidylcholine (PC) biosynthesis, choline => PC (module M00090, complete in this genome)
1. Choline <=> Choline phosphate. ATP + Choline <=> ADP + Choline phosphate (R01021, EC 2.7.1.32). Catalysed by choline/ethanolamine kinase: chka (133443892), chkb (133444323).
2. Choline phosphate <=> CDP-choline. CTP + Choline phosphate <=> Diphosphate + CDP-choline (R01890, EC 2.7.7.15). Catalysed by choline-phosphate cytidylyltransferase: pcyt1ba (133423553), pcyt1aa (133452595), pcyt1bb (133459533).
3. CDP-choline <=> Phosphatidylcholine. CDP-choline + 1,2-Diacyl-sn-glycerol <=> CMP + Phosphatidylcholine (R01321, EC 2.7.8.2). Catalysed by diacylglycerol cholinephosphotransferase: chpt1 (133424145); choline/ethanolamine phosphotransferase: cept1b (133448456).

## Phosphatidylcholine (PC) biosynthesis, PE => PC (module M00091, complete in this genome)
1. Phosphatidylethanolamine <=> Phosphatidyl-N-methylethanolamine. S-Adenosyl-L-methionine + Phosphatidylethanolamine <=> S-Adenosyl-L-homocysteine + Phosphatidyl-N-methylethanolamine (R02056, EC 2.1.1.17). Catalysed by phosphatidylethanolamine/phosphatidyl-N-methylethanolamine N-methyltransferase: pemt (133419451).
2. Phosphatidyl-N-methylethanolamine <=> Phosphatidyl-N-dimethylethanolamine. S-Adenosyl-L-methionine + Phosphatidyl-N-methylethanolamine <=> S-Adenosyl-L-homocysteine + Phosphatidyl-N-dimethylethanolamine (R03424, EC 2.1.1.71). Catalysed by phosphatidylethanolamine/phosphatidyl-N-methylethanolamine N-methyltransferase: pemt.
3. Phosphatidyl-N-dimethylethanolamine <=> Phosphatidylcholine. S-Adenosyl-L-methionine + Phosphatidyl-N-dimethylethanolamine <=> S-Adenosyl-L-homocysteine + Phosphatidylcholine (R01320, EC 2.1.1.71). Catalysed by phosphatidylethanolamine/phosphatidyl-N-methylethanolamine N-methyltransferase: pemt.

## Phosphatidylethanolamine (PE) biosynthesis, ethanolamine => PE (module M00092, complete in this genome)
1. Ethanolamine <=> Ethanolamine phosphate. ATP + Ethanolamine <=> ADP + Ethanolamine phosphate (R01468, EC 2.7.1.82). Catalysed by ethanolamine kinase: etnk1 (133424352), 133444586, etnk2 (133449060); choline/ethanolamine kinase: chka, chkb.
2. Ethanolamine phosphate <=> CDP-ethanolamine. CTP + Ethanolamine phosphate <=> Diphosphate + CDP-ethanolamine (R02038, EC 2.7.7.14). Catalysed by ethanolamine-phosphate cytidylyltransferase: 133421696, pcyt2 (133444566).
3. CDP-ethanolamine <=> Phosphatidylethanolamine. CDP-ethanolamine + 1,2-Diacyl-sn-glycerol <=> CMP + Phosphatidylethanolamine (R02057, EC 2.7.8.1). Catalysed by ethanolaminephosphotransferase: selenoi (133464555); choline/ethanolamine phosphotransferase: cept1b.

## Glycogen biosynthesis, glucose-1P => glycogen/starch (module M00854, complete in this genome)
1. D-Glucose 1-phosphate <=> UDP-glucose. Reaction R00289 (133450246, ugp2b), as in step 3 of module M00549.
2. UDP-glucose <=> Amylose. UDP-glucose + Amylose <=> UDP + Amylose (R00292, EC 2.4.1.11). Catalysed by glycogen synthase: gys1 (133422453), gys2 (133424299); glycogenin: gyg1b (133423519), gyg2 (133425116), gyg1a (133461896).
3. From the substrate of step 1: D-Glucose 1-phosphate <=> ADP-glucose. Reaction R00948. No gene is listed for this step.
4. ADP-glucose <=> Amylose. Reaction R02421. No gene is listed for this step.
5. Amylose <=> Starch (R02110, EC 2.4.1.18). Catalysed by 1,4-alpha-glucan branching enzyme: gbe1b (133441937).

## Lipoic acid biosynthesis, animals and bacteria, octanoyl-ACP => dihydrolipoyl-H => dihydrolipoyl-E2 (module M00883, complete in this genome)
1. Octanoyl-[acp] <=> [Glycine cleavage system H]-N6-octanoyl-L-lysine. Octanoyl-[acp] + Glycine cleavage system H <=> [Glycine cleavage system H]-N6-octanoyl-L-lysine + Acyl-carrier protein (R12428, EC 2.3.1.181). Catalysed by lipoyl(octanoyl) transferase 2: lipt2 (133444443).
2. [Glycine cleavage system H]-N6-octanoyl-L-lysine <=> Dihydrolipoylprotein. [Glycine cleavage system H]-N6-octanoyl-L-lysine + [Fe-S] cluster scaffold protein carrying a [4Fe-4S]2+ cluster + 2 S-Adenosyl-L-methionine + 2 Reduced [2Fe-2S] ferredoxin + 8 H+ <=> Dihydrolipoylprotein + [Fe-S] cluster scaffold protein + 2 Hydrogen sulfide + 4 Fe2+ + 2 L-Methionine + 2 5'-Deoxyadenosine + 2 Oxidized [2Fe-2S] ferredoxin (R12424, EC 2.8.1.8). Catalysed by lipoyl synthase: lias (133420379).
3. Dihydrolipoylprotein <=> Enzyme N6-(dihydrolipoyl)lysine. Dihydrolipoylprotein + Lipoyl-carrier protein E2 <=> Glycine cleavage system H + Enzyme N6-(dihydrolipoyl)lysine (R12432, EC 2.3.1.204). Catalysed by lipoyltransferase 1: lipt1 (133425258).

## Betaine metabolism, animals, betaine => glycine (module M00974, complete in this genome)
1. Betaine <=> N,N-Dimethylglycine. Betaine + L-Homocysteine <=> N,N-Dimethylglycine + L-Methionine (R02821, EC 2.1.1.5). Catalysed by betaine-homocysteine S-methyltransferase: 133450647, 133450648, bhmt (133454611).
2. N,N-Dimethylglycine <=> Sarcosine. N,N-Dimethylglycine + Tetrahydrofolate + Electron-transferring flavoprotein <=> Sarcosine + 5,10-Methylenetetrahydrofolate + Reduced electron-transferring flavoprotein (R01565, EC 1.5.8.4). Catalysed by dimethylglycine dehydrogenase: dmgdh (133455077).
3. Sarcosine <=> Glycine. Sarcosine + Tetrahydrofolate + Electron-transferring flavoprotein <=> Glycine + 5,10-Methylenetetrahydrofolate + Reduced electron-transferring flavoprotein (R00611, EC 1.5.8.3). Catalysed by sarcosine dehydrogenase: sardh (133455326).

## GDP-Man biosynthesis, Man => GDP-Man (module M01015, complete in this genome)
1. D-Mannose <=> D-Mannose 6-phosphate. ATP + D-Mannose <=> ADP + D-Mannose 6-phosphate (R01326, EC 2.7.1.1). Catalysed by hexokinase: 133448757, hk2, 133460046, 133463200, 133463209.
2. D-Mannose 6-phosphate <=> D-Mannose 1-phosphate (R01818, EC 5.4.2.8). Catalysed by phosphomannomutase: pmm1 (133421409), pmm2 (133446176).
3. D-Mannose 1-phosphate <=> GDP-mannose. GTP + D-Mannose 1-phosphate <=> Diphosphate + GDP-mannose (R00885, EC 2.7.7.13). Catalysed by mannose-1-phosphate guanylyltransferase: gmppaa (133445677), gmppb (133448464).

## Inositol phosphate metabolism, Ins(1,3,4)P3 => phytate (module M00132, complete in this genome)
1. 1D-myo-Inositol 1,3,4-trisphosphate <=> 1D-myo-Inositol 1,3,4,6-tetrakisphosphate. ATP + 1D-myo-Inositol 1,3,4-trisphosphate <=> ADP + 1D-myo-Inositol 1,3,4,6-tetrakisphosphate (R03429, EC 2.7.1.159). Catalysed by inositol-1,3,4-trisphosphate 5/6-kinase / inositol-tetrakisphosphate 1-kinase: itpk1b (133462250).
2. 1D-myo-Inositol 1,3,4,6-tetrakisphosphate <=> 1D-myo-Inositol 1,3,4,5,6-pentakisphosphate. Reaction R03478. No gene is listed for this step.
3. 1D-myo-Inositol 1,3,4,5,6-pentakisphosphate <=> Phytic acid. Phytic acid + ADP <=> 1D-myo-Inositol 1,3,4,5,6-pentakisphosphate + ATP (R05202, EC 2.7.1.158). Catalysed by inositol-pentakisphosphate 2-kinase: ippk (133448246).

## GABA biosynthesis, eukaryotes, putrescine => GABA (module M00135, complete in this genome)
1. Putrescine <=> N-Acetylputrescine. Reaction R01156. No gene is listed for this step.
2. N-Acetylputrescine <=> N4-Acetylaminobutanal. N-Acetylputrescine + H2O + Oxygen <=> N4-Acetylaminobutanal + Ammonia + Hydrogen peroxide (R04025, EC 1.4.3.4). Catalysed by monoamine oxidase: maoa (133445805), si:ch211-127i16.2 (133455407).
3. N4-Acetylaminobutanal <=> 4-Acetamidobutanoate. N4-Acetylaminobutanal + NAD+ + H2O <=> 4-Acetamidobutanoate + NADH + H+ (R05050, EC 1.2.1.3). Catalysed by aldehyde dehydrogenase (NAD+): 133424587, 133424906, 133442209, aldh3a2b (133459594); aldehyde dehydrogenase family 9 member A1: aldh9a1b (133453074), 133457960; aldehyde dehydrogenase family 7 member A1: 133457811, 133458463.
4. 4-Acetamidobutanoate <=> 4-Aminobutanoate. Reaction R01987. No gene is listed for this step.

## Lactosylceramide biosynthesis (module M00066, complete in this genome)
1. N-Acylsphingosine <=> Glucosylceramide. UDP-glucose + N-Acylsphingosine <=> UDP + Glucosylceramide (R01497, EC 2.4.1.80). Catalysed by ceramide glucosyltransferase: ugcg (133455503).
2. Glucosylceramide <=> Lactosylceramide. Glucosylceramide + UDP-alpha-D-galactose <=> Lactosylceramide + UDP (R03354, EC 2.4.1.274). Catalysed by beta-1,4-galactosyltransferase 6: b4galt6 (133457970); beta-1,4-galactosyltransferase 5: b4galt5 (133456359).

## Glutathione biosynthesis, glutamate => glutathione (module M00118, complete in this genome)
1. L-Glutamate <=> gamma-L-Glutamyl-L-cysteine. ATP + L-Glutamate + L-Cysteine <=> ADP + Orthophosphate + gamma-L-Glutamyl-L-cysteine (R00894, EC 6.3.2.2). Catalysed by glutamate---cysteine ligase catalytic subunit: gclc (133463706); glutamate---cysteine ligase regulatory subunit: gclm (133458385).
2. gamma-L-Glutamyl-L-cysteine <=> Glutathione. ATP + gamma-L-Glutamyl-L-cysteine + Glycine <=> ADP + Orthophosphate + Glutathione (R00497, EC 6.3.2.3). Catalysed by glutathione synthase: gss (133457496).

## Cholecalciferol biosynthesis (module M00103, complete in this genome)
1. 7-Dehydrocholesterol <=> Vitamin D3. 7-Dehydrocholesterol + hn <=> Vitamin D3 (R03311). Non-enzymatic.
2. Vitamin D3 <=> Calcidiol. Calcidiol + [Oxidized NADPH---hemoprotein reductase] + H2O <=> Vitamin D3 + [Reduced NADPH---hemoprotein reductase] + Oxygen (R03611, EC 1.14.14.24). Catalysed by vitamin D 25-hydroxylase: cyp2r1 (133461755).
3. Calcidiol <=> Calcitriol. Calcidiol + 2 Reduced adrenal ferredoxin + 2 H+ + Oxygen <=> Calcitriol + Oxidized adrenal ferredoxin + H2O (R03610, EC 1.14.15.18). Catalysed by calcidiol 1-monooxygenase (25-hydroxyvitamin D3 1alpha-hydroxylase): cyp27b1 (133448712).

## Sphingosine degradation (module M00100, complete in this genome)
1. Sphingosine <=> Sphingosine 1-phosphate. Sphingosine + ATP <=> Sphingosine 1-phosphate + ADP (R01926, EC 2.7.1.91). Catalysed by sphingosine kinase: 133421817, sphk2 (133433194), 133448961, 133449797.
2. Sphingosine 1-phosphate <=> Ethanolamine phosphate. Sphingosine 1-phosphate <=> Ethanolamine phosphate + Hexadecenal (R06516, EC 4.1.2.27). Catalysed by sphinganine-1-phosphate aldolase: sgpl1 (133464140).

## Glycosphingolipid biosynthesis, lacto-series, LacCer => Lc4Cer (module M00070, complete in this genome)
1. Lactosylceramide <=> Lc3Cer. UDP-N-acetyl-D-glucosamine + Lactosylceramide <=> UDP + Lc3Cer (R05971, EC 2.4.1.206). Catalysed by beta-1,3-N-acetylglucosaminyltransferase 5: 133453036.
2. Lc3Cer <=> Lc4Cer. UDP-D-galactose + Lc3Cer <=> UDP + Lc4Cer (R06006, EC 2.4.1.86). Catalysed by beta-1,3-galactosyltransferase 1: 133425354, b3galt1b (133446454); beta-1,3-galactosyltransferase 2: 133452189.

## Glycogen degradation, glycogen => glucose-6P (module M00855, complete in this genome)
1. Starch <=> D-Glucose 1-phosphate. Starch + Orthophosphate <=> Amylose + D-Glucose 1-phosphate (R02111, EC 2.4.1.1). Catalysed by glycogen phosphorylase: 133419980, pygma (133459654), pygl (133462493); glycogen debranching enzyme: agla (133452928).
2. D-Glucose 1-phosphate <=> D-Glucose 6-phosphate (R08639, EC 5.4.2.2). Catalysed by phosphoglucomutase: 133453088, pgm1.

## GDP-L-Fuc biosynthesis, GDP-Man => GDP-L-Fuc (module M01016, complete in this genome)
1. GDP-mannose <=> GDP-4-dehydro-6-deoxy-D-mannose. GDP-mannose <=> GDP-4-dehydro-6-deoxy-D-mannose + H2O (R00888, EC 4.2.1.47). Catalysed by GDPmannose 4,6-dehydratase: gmds (133458835), 133458837.
2. GDP-4-dehydro-6-deoxy-D-mannose <=> GDP-L-fucose. GDP-L-fucose + NADP+ <=> GDP-4-dehydro-6-deoxy-D-mannose + NADPH + H+ (R05692, EC 1.1.1.271). Catalysed by GDP-L-fucose synthase: 133458721.

## GDP-L-Fuc biosynthesis, L-Fuc => GDP-L-Fuc (module M01001, complete in this genome)
1. L-Fucose <=> L-Fucose 1-phosphate. ATP + L-Fucose <=> ADP + L-Fucose 1-phosphate (R03161, EC 2.7.1.52). Catalysed by fucokinase: 133444067.
2. L-Fucose 1-phosphate <=> GDP-L-fucose. GTP + L-Fucose 1-phosphate <=> Diphosphate + GDP-L-fucose (R01951, EC 2.7.7.30). Catalysed by fucose-1-phosphate guanylyltransferase: fpgt (133458090).

## Cholesterol biosynthesis, FPP => cholesterol (module M00101, partly present)
1. trans,trans-Farnesyl diphosphate <=> Presqualene diphosphate. 2 trans,trans-Farnesyl diphosphate <=> Diphosphate + Presqualene diphosphate (R00702, EC 2.5.1.21). Catalysed by farnesyl-diphosphate farnesyltransferase: fdft1 (133418399).
2. Presqualene diphosphate <=> Squalene. Presqualene diphosphate + NADPH + H+ <=> Diphosphate + Squalene + NADP+ (R02872, EC 2.5.1.21). Catalysed by farnesyl-diphosphate farnesyltransferase: fdft1.
3. Squalene <=> (S)-2,3-Epoxysqualene. Reaction R02874. No gene is listed for this step.
4. (S)-2,3-Epoxysqualene <=> Lanosterol (R03199, EC 5.4.99.7). Catalysed by lanosterol synthase: lss (133446492).
5. Lanosterol <=> 4,4-Dimethyl-5alpha-cholesta-8,14,24-trien-3beta-ol. Lanosterol + 3 [Reduced NADPH---hemoprotein reductase] + 3 Oxygen <=> 4,4-Dimethyl-5alpha-cholesta-8,14,24-trien-3beta-ol + Formate + 3 [Oxidized NADPH---hemoprotein reductase] + 4 H2O (R05640, EC 1.14.14.154). Catalysed by sterol 14alpha-demethylase: cyp51a1 (133461041).
6. 4,4-Dimethyl-5alpha-cholesta-8,14,24-trien-3beta-ol <=> 14-Demethyllanosterol. 14-Demethyllanosterol + NADP+ <=> 4,4-Dimethyl-5alpha-cholesta-8,14,24-trien-3beta-ol + NADPH + H+ (R05639, EC 1.3.1.70). Catalysed by Delta14-sterol reductase: tm7sf2 (133460335).
7. 14-Demethyllanosterol <=> 4alpha-Methylzymosterol-4-carboxylate. 14-Demethyllanosterol + 6 Ferrocytochrome b5 + 3 Oxygen + 6 H+ <=> 4alpha-Methylzymosterol-4-carboxylate + 6 Ferricytochrome b5 + 4 H2O (R07509, EC 1.14.18.9). Catalysed by methylsterol monooxygenase: msmo1 (133441442).
8. 4alpha-Methylzymosterol-4-carboxylate <=> 3-Keto-4-methylzymosterol. 4alpha-Methylzymosterol-4-carboxylate + NADP+ <=> 3-Keto-4-methylzymosterol + NADPH + H+ + CO2 (R07494, EC 1.1.1.170). Catalysed by sterol-4alpha-carboxylate 3-dehydrogenase (decarboxylating): nsdhl (133447521).
9. 3-Keto-4-methylzymosterol <=> 4alpha-Methylzymosterol. 3-Keto-4-methylzymosterol + NADPH + H+ <=> 4alpha-Methylzymosterol + NADP+ (R07495, EC 1.1.1.270). Catalysed by 17beta-estradiol 17-dehydrogenase / 3beta-hydroxysteroid 3-dehydrogenase: 133453068, hsd17b7 (133458187).
10. 4alpha-Methylzymosterol <=> 4alpha-Carboxy-5alpha-cholesta-8,24-dien-3beta-ol. 4alpha-Methylzymosterol + 6 Ferrocytochrome b5 + 3 Oxygen + 6 H+ <=> 4alpha-Carboxy-5alpha-cholesta-8,24-dien-3beta-ol + 6 Ferricytochrome b5 + 4 H2O (R12403, EC 1.14.18.9). Catalysed by methylsterol monooxygenase: msmo1.
11. 4alpha-Carboxy-5alpha-cholesta-8,24-dien-3beta-ol <=> Zymosterone. 4alpha-Carboxy-5alpha-cholesta-8,24-dien-3beta-ol + NADP+ <=> Zymosterone + NADPH + H+ + CO2 (R12404, EC 1.1.1.170). Catalysed by sterol-4alpha-carboxylate 3-dehydrogenase (decarboxylating): nsdhl.
12. Zymosterone <=> Zymosterol. Zymosterone + NADPH + H+ <=> Zymosterol + NADP+ (R12405, EC 1.1.1.270). Catalysed by 17beta-estradiol 17-dehydrogenase / 3beta-hydroxysteroid 3-dehydrogenase: 133453068, hsd17b7.
13. Zymosterol <=> 5alpha-Cholest-8-en-3beta-ol. Zymosterol + NADPH + H+ <=> 5alpha-Cholest-8-en-3beta-ol + NADP+ (R07498, EC 1.3.1.72). Catalysed by Delta24-sterol reductase: dhcr24 (133458318).
14. 5alpha-Cholest-8-en-3beta-ol <=> Lathosterol. Lathosterol <=> 5alpha-Cholest-8-en-3beta-ol (R03353, EC 5.3.3.5). Catalysed by cholestenol Delta-isomerase: ebp (133456471).
15. Lathosterol <=> 7-Dehydrocholesterol. Lathosterol + 2 Ferrocytochrome b5 + Oxygen + 2 H+ <=> 7-Dehydrocholesterol + 2 Ferricytochrome b5 + 2 H2O (R07215, EC 1.14.19.20). Catalysed by Delta7-sterol 5-desaturase: sc5d (133459939).
16. 7-Dehydrocholesterol <=> Cholesterol. Cholesterol + NAD+ <=> 7-Dehydrocholesterol + NADH + H+ (R01451, EC 1.3.1.21). Catalysed by 7-dehydrocholesterol reductase: dhcr7 (133419487). Alternatively: Cholesterol + NADP+ <=> 7-Dehydrocholesterol + NADPH + H+ (R01456, EC 1.3.1.21). Catalysed by 7-dehydrocholesterol reductase: dhcr7.

## Bile acid biosynthesis, cholesterol => cholate/chenodeoxycholate (module M00104, partly present)
1. Cholesterol <=> 7alpha-Hydroxycholesterol. Cholesterol + Oxygen + [Reduced NADPH---hemoprotein reductase] <=> 7alpha-Hydroxycholesterol + [Oxidized NADPH---hemoprotein reductase] + H2O (R01463, EC 1.14.14.23). Catalysed by cholesterol 7alpha-monooxygenase: cyp7a1 (133452283), 133458623.
2. 7alpha-Hydroxycholesterol <=> 7alpha-Hydroxycholest-4-en-3-one. 7alpha-Hydroxycholesterol + NAD+ <=> 7alpha-Hydroxycholest-4-en-3-one + NADH + H+ (R04263, EC 1.1.1.181). Catalysed by cholest-5-ene-3beta,7alpha-diol 3beta-dehydrogenase: hsd3b7 (133422233).
3. 7alpha-Hydroxycholest-4-en-3-one <=> 4-Cholesten-7alpha,12alpha-diol-3-one. 7alpha-Hydroxycholest-4-en-3-one + [Reduced NADPH---hemoprotein reductase] + Oxygen <=> 4-Cholesten-7alpha,12alpha-diol-3-one + [Oxidized NADPH---hemoprotein reductase] + H2O (R04826, EC 1.14.14.139). Catalysed by sterol 12-alpha-hydroxylase: 133452788.
4. 4-Cholesten-7alpha,12alpha-diol-3-one <=> 7alpha,12alpha-Dihydroxy-5beta-cholestan-3-one. 7alpha,12alpha-Dihydroxy-5beta-cholestan-3-one + NADP+ <=> 4-Cholesten-7alpha,12alpha-diol-3-one + NADPH + H+ (R04823, EC 1.3.1.3). Catalysed by 3-oxo-5-beta-steroid 4-dehydrogenase: 133424522, 133443837.
5. 7alpha,12alpha-Dihydroxy-5beta-cholestan-3-one <=> 3alpha,7alpha,12alpha-Trihydroxy-5beta-cholestane. Reaction R04824 or R04825. No gene is listed for this step.
6. 3alpha,7alpha,12alpha-Trihydroxy-5beta-cholestane <=> 3alpha,7alpha,12alpha,26-Tetrahydroxy-5beta-cholestane. Reaction R04807. No gene is listed for this step.
7. 3alpha,7alpha,12alpha,26-Tetrahydroxy-5beta-cholestane <=> 3alpha,7alpha,12alpha-Trihydroxy-5beta-cholestan-26-al. Reaction R08759. No gene is listed for this step.
8. 3alpha,7alpha,12alpha-Trihydroxy-5beta-cholestan-26-al <=> 3alpha,7alpha,12alpha-Trihydroxy-5beta-cholestanoate. Reaction R08761. No gene is listed for this step.
9. 3alpha,7alpha,12alpha-Trihydroxy-5beta-cholestanoate <=> (25R)-3alpha,7alpha,12alpha-Trihydroxy-5beta-cholestan-26-oyl-CoA. Reaction R08733. No gene is listed for this step.
10. (25R)-3alpha,7alpha,12alpha-Trihydroxy-5beta-cholestan-26-oyl-CoA <=> (25S)-3alpha,7alpha,12alpha-Trihydroxy-5beta-cholestan-26-oyl-CoA (R08734, EC 5.1.99.4). Catalysed by alpha-methylacyl-CoA racemase: amacr (133454936).
11. (25S)-3alpha,7alpha,12alpha-Trihydroxy-5beta-cholestan-26-oyl-CoA <=> (24E)-3alpha,7alpha,12alpha-Trihydroxy-5beta-cholest-24-enoyl-CoA. Reaction R08735. No gene is listed for this step.
12. (24E)-3alpha,7alpha,12alpha-Trihydroxy-5beta-cholest-24-enoyl-CoA <=> (24R,25R)-3alpha,7alpha,12alpha,24-Tetrahydroxy-5beta-cholestanoyl-CoA. (24R,25R)-3alpha,7alpha,12alpha,24-Tetrahydroxy-5beta-cholestanoyl-CoA <=> (24E)-3alpha,7alpha,12alpha-Trihydroxy-5beta-cholest-24-enoyl-CoA + H2O (R04813, EC 4.2.1.107). Catalysed by (3R)-3-hydroxyacyl-CoA dehydrogenase / 3a,7a,12a-trihydroxy-5b-cholest-24-enoyl-CoA hydratase / enoyl-CoA hydratase 2: hsd17b4.
13. (24R,25R)-3alpha,7alpha,12alpha,24-Tetrahydroxy-5beta-cholestanoyl-CoA <=> 3alpha,7alpha,12alpha-Trihydroxy-5beta-24-oxocholestanoyl-CoA. (24R,25R)-3alpha,7alpha,12alpha,24-Tetrahydroxy-5beta-cholestanoyl-CoA + NAD+ <=> 3alpha,7alpha,12alpha-Trihydroxy-5beta-24-oxocholestanoyl-CoA + NADH + H+ (R04812, EC 1.1.1.-). Catalysed by (3R)-3-hydroxyacyl-CoA dehydrogenase / 3a,7a,12a-trihydroxy-5b-cholest-24-enoyl-CoA hydratase / enoyl-CoA hydratase 2: hsd17b4.
14. 3alpha,7alpha,12alpha-Trihydroxy-5beta-24-oxocholestanoyl-CoA <=> Choloyl-CoA. Propanoyl-CoA + Choloyl-CoA <=> CoA + 3alpha,7alpha,12alpha-Trihydroxy-5beta-24-oxocholestanoyl-CoA (R03719, EC 2.3.1.176). Catalysed by sterol carrier protein 2: scp2a.
15. Choloyl-CoA <=> Cholic acid. Choloyl-CoA + H2O <=> Cholic acid + CoA (R07296, EC 3.1.2.27). Catalysed by bile acid-CoA:amino acid N-acyltransferase: 133448682; acyl-CoA thioesterase 8: acot8 (133449574).
16. From the product of step 2: 7alpha-Hydroxycholest-4-en-3-one <=> 7alpha-Hydroxy-5beta-cholestan-3-one. 7alpha-Hydroxy-5beta-cholestan-3-one + NADP+ <=> 7alpha-Hydroxycholest-4-en-3-one + NADPH + H+ (R04817, EC 1.3.1.3). Catalysed by 3-oxo-5-beta-steroid 4-dehydrogenase: 133424522, 133443837.
17. 7alpha-Hydroxy-5beta-cholestan-3-one <=> 3alpha,7alpha-Dihydroxy-5beta-cholestane. Reaction R04818 or R04819. No gene is listed for this step.
18. 3alpha,7alpha-Dihydroxy-5beta-cholestane <=> 3alpha,7alpha,26-Trihydroxy-5beta-cholestane. Reaction R04806. No gene is listed for this step.
19. 3alpha,7alpha,26-Trihydroxy-5beta-cholestane <=> 3alpha,7alpha-Dihydroxy-5beta-cholestan-26-al. Reaction R08758. No gene is listed for this step.
20. 3alpha,7alpha-Dihydroxy-5beta-cholestan-26-al <=> 3alpha,7alpha-Dihydroxy-5beta-cholestanate. Reaction R08760. No gene is listed for this step.
21. 3alpha,7alpha-Dihydroxy-5beta-cholestanate <=> (25R)-3alpha,7alpha-Dihydroxy-5beta-cholestanoyl-CoA. Reaction R08738. No gene is listed for this step.
22. (25R)-3alpha,7alpha-Dihydroxy-5beta-cholestanoyl-CoA <=> (25S)-3alpha,7alpha-Dihydroxy-5beta-cholestanoyl-CoA (R08739, EC 5.1.99.4). Catalysed by alpha-methylacyl-CoA racemase: amacr.
23. (25S)-3alpha,7alpha-Dihydroxy-5beta-cholestanoyl-CoA <=> (24E)-3alpha,7alpha-Dihydroxy-5beta-cholest-24-enoyl-CoA. Reaction R08740. No gene is listed for this step.
24. (24E)-3alpha,7alpha-Dihydroxy-5beta-cholest-24-enoyl-CoA <=> (24R,25R)-3alpha,7alpha,24-Trihydroxy-5beta-cholestanoyl-CoA. (24E)-3alpha,7alpha-Dihydroxy-5beta-cholest-24-enoyl-CoA + H2O <=> (24R,25R)-3alpha,7alpha,24-Trihydroxy-5beta-cholestanoyl-CoA (R04809, EC 4.2.1.107). Catalysed by (3R)-3-hydroxyacyl-CoA dehydrogenase / 3a,7a,12a-trihydroxy-5b-cholest-24-enoyl-CoA hydratase / enoyl-CoA hydratase 2: hsd17b4.
25. (24R,25R)-3alpha,7alpha,24-Trihydroxy-5beta-cholestanoyl-CoA <=> 3alpha,7alpha-Dihydroxy-5beta-24-oxocholestanoyl-CoA. (24R,25R)-3alpha,7alpha,24-Trihydroxy-5beta-cholestanoyl-CoA + NAD+ <=> 3alpha,7alpha-Dihydroxy-5beta-24-oxocholestanoyl-CoA + NADH + H+ (R04810, EC 1.1.1.-). Catalysed by (3R)-3-hydroxyacyl-CoA dehydrogenase / 3a,7a,12a-trihydroxy-5b-cholest-24-enoyl-CoA hydratase / enoyl-CoA hydratase 2: hsd17b4.
26. 3alpha,7alpha-Dihydroxy-5beta-24-oxocholestanoyl-CoA <=> Chenodeoxycholoyl-CoA. Propanoyl-CoA + Chenodeoxycholoyl-CoA <=> CoA + 3alpha,7alpha-Dihydroxy-5beta-24-oxocholestanoyl-CoA (R04811, EC 2.3.1.176). Catalysed by sterol carrier protein 2: scp2a.
27. Chenodeoxycholoyl-CoA <=> Chenodeoxycholate. Chenodeoxycholate + CoA <=> Chenodeoxycholoyl-CoA + H2O (R03974, EC 3.1.2.27). Catalysed by bile acid-CoA:amino acid N-acyltransferase: 133448682; acyl-CoA thioesterase 8: acot8.

## O-glycan biosynthesis, mannose type (core M3) (module M00872, partly present)
1. Dolichyl phosphate D-mannose + [Protein]-L-serine <=> (Man)1 (Ser/Thr)1. Dolichyl phosphate D-mannose + [Protein]-L-serine <=> Dolichyl phosphate + G13027 (R07620, EC 2.4.1.109). Catalysed by dolichyl-phosphate-mannose-protein mannosyltransferase: pomt1 (133451179), pomt2 (133462019).
2. (Man)1 (Ser/Thr)1 <=> (GlcNAc)1 (Man)1 (Ser/Thr)1. Reaction R11407. No gene is listed for this step.
3. (GlcNAc)1 (Man)1 (Ser/Thr)1 <=> O-mannose core M3. G13087 + UDP-N-acetyl-D-galactosamine <=> O-mannose core M3 + UDP (R12292, EC 2.4.1.313). Catalysed by beta-1,3-N-acetylgalactosaminyltransferase 2: b3galnt2 (133464171).
4. O-mannose core M3 <=> Phospho-core M3. O-mannose core M3 + ATP <=> Phospho-core M3 + ADP (R12293, EC 2.7.1.183). Catalysed by glycoprotein-mannosyl O6-kinase: pomk (133454794).
5. New starting compound: CTP + D-Ribitol 5-phosphate <=> CDP-ribitol. CTP + D-Ribitol 5-phosphate <=> Diphosphate + CDP-ribitol (R02921, EC 2.7.7.40). Catalysed by D-ribitol-5-phosphate cytidylyltransferase: crppa (133441163).
6. CDP-ribitol + Phospho-core M3 <=> (GalNAc)1 (GlcNAc)1 (Man)1 (Rib-ol)1 (P)2 (Ser/Thr)1. Phospho-core M3 + CDP-ribitol <=> G13093 + CMP (R12294, EC 2.7.8.-). Catalysed by fukutin: fktn (133454805).
7. (GalNAc)1 (GlcNAc)1 (Man)1 (Rib-ol)1 (P)2 (Ser/Thr)1 <=> (GalNAc)1 (GlcNAc)1 (Man)1 (Rib-ol)2 (P)3 (Ser/Thr)1. G13093 + CDP-ribitol <=> G13094 + CMP (R12295, EC 2.7.8.-). Catalysed by fukutin-related protein: fkrp (133442366).
8. (GalNAc)1 (GlcNAc)1 (Man)1 (Rib-ol)2 (P)3 (Ser/Thr)1 <=> (GalNAc)1 (GlcNAc)1 (Man)1 (Rib-ol)2 (Xyl)1 (P)3 (Ser/Thr)1. UDP-D-xylose + G13094 <=> UDP + G13095 (R12244, EC 2.4.2.61). Catalysed by alpha-dystroglycan beta1,4-xylosyltransferase: rxylt1 (133444679).
9. (GalNAc)1 (GlcNAc)1 (Man)1 (Rib-ol)2 (Xyl)1 (P)3 (Ser/Thr)1 <=> (GalNAc)1 (GlcA)1 (GlcNAc)1 (Man)1 (Rib-ol)2 (Xyl)1 (P)3 (Ser/Thr)1. G13095 + UDP-D-glucuronate <=> G13096 + UDP (R12296, EC 2.4.1.-). Catalysed by beta-1,4-glucuronyltransferase 1: b4gat1 (133420704).
10. (GalNAc)1 (GlcA)1 (GlcNAc)1 (Man)1 (Rib-ol)2 (Xyl)1 (P)3 (Ser/Thr)1 <=> (GalNAc)1 (GlcA)1 (GlcNAc)1 (Man)1 (Rib-ol)2 (Xyl)2 (P)3 (Ser/Thr)1. G13096 + UDP-D-xylose <=> G13097 + UDP (R12297, EC 2.4.2.-). Catalysed by glycosyltransferase-like protein LARGE: large1 (133424248), large2 (133458711).
11. (GalNAc)1 (GlcA)1 (GlcNAc)1 (Man)1 (Rib-ol)2 (Xyl)2 (P)3 (Ser/Thr)1 <=> (GalNAc)1 (GlcA)2 (GlcNAc)1 (Man)1 (Rib-ol)2 (Xyl)2 (P)3 (Ser/Thr)1. G13097 + UDP-D-glucuronate <=> G13098 + UDP (R12298, EC 2.4.1.-). Catalysed by glycosyltransferase-like protein LARGE: large1, large2.

## Photorespiration (module M00532, partly present)
1. D-Ribulose 1,5-bisphosphate <=> 2-Phosphoglycolate + 3-Phospho-D-glycerate. Reaction R03140. No gene is listed for this step.
2. 2-Phosphoglycolate <=> Glycolate. 2-Phosphoglycolate + H2O <=> Glycolate + Orthophosphate (R01334, EC 3.1.3.18). Catalysed by phosphoglycolate phosphatase: pgp (133418774).
3. Glycolate + Oxygen <=> Glyoxylate + Hydrogen peroxide (R00475, EC 1.1.3.15). Catalysed by (S)-2-hydroxy-acid oxidase: hao1 (133422226), hao2 (133445834).
4. Hydrogen peroxide => Oxygen. 2 Hydrogen peroxide <=> Oxygen + 2 H2O (R00009, EC 1.11.1.6). Catalysed by catalase: cat (133443693).
5. From the product of step 3: Glyoxylate + L-Glutamate <=> 2-Oxoglutarate + Glycine. Glycine + 2-Oxoglutarate <=> Glyoxylate + L-Glutamate (R00372, EC 2.6.1.44). Catalysed by alanine-glyoxylate transaminase / (R)-3-amino-2-methylpropionate-pyruvate transaminase: 133454923, 133454924; alanine-glyoxylate transaminase / serine-glyoxylate transaminase / serine-pyruvate transaminase: agxtb (133452711), agxta (133458059).
* Alternative to step 5: Glyoxylate <=> Glycine. L-Alanine + Glyoxylate <=> Pyruvate + Glycine (R00369, EC 2.6.1.44). Catalysed by alanine-glyoxylate transaminase / (R)-3-amino-2-methylpropionate-pyruvate transaminase: 133454923, 133454924; alanine-glyoxylate transaminase / serine-glyoxylate transaminase / serine-pyruvate transaminase: agxtb, agxta.
6. Glycine <=> L-Serine. Reaction R00945 (shmt1, shmt2, 133457357), as in step 1 of module M00141.
7. L-Serine + Glyoxylate <=> Hydroxypyruvate + Glycine (R00588, EC 2.6.1.45). Catalysed by alanine-glyoxylate transaminase / serine-glyoxylate transaminase / serine-pyruvate transaminase: agxtb, agxta.
8. Hydroxypyruvate <=> D-Glycerate. D-Glycerate + NAD+ <=> Hydroxypyruvate + NADH + H+ (R01388, EC 1.1.1.81). Catalysed by glyoxylate/hydroxypyruvate reductase: grhprb (133421865), grhpra (133446964). Alternatively: D-Glycerate + NADP+ <=> Hydroxypyruvate + NADPH + H+ (R01392, EC 1.1.1.79, 1.1.1.81). Catalysed by glyoxylate/hydroxypyruvate reductase: grhprb, grhpra.
9. D-Glycerate <=> 3-Phospho-D-glycerate. Reaction R01514. No gene is listed for this step.
10. From the product of step 7: Glycine <=> Ammonia. Reaction R01221 (gldc, dldh, amt, gcshb, gcsha), as in step 4 of module M00621.
